De Novo Triacylglycerol Biosynthesis TG(10:0/a-15:0/16:0) (SMP0031955, PW032854)

Organism: Homo sapiens
Category: Metabolite Pathway / Metabolic

Summary:
A triglyceride (TG, triacylglycerol, TAG, or triacylglyceride) is an ester derived from glycerol and three fatty acids. Triglycerides are the main constituents of body fat in humans and other animals, as well as vegetable fat. They are also present in the blood to enable the bidirectional transference of adipose fat and blood glucose from the liver, and are a major component of human skin oils. (Wikipedia) De novo biosynthesis of triglycerides is also known as the phosphatidic acid pathway, and it is mainly associated with the liver and adipose tissue. All membrane-localized enzymes are coloured dark green in the image. First, dihydroxyacetone phosphate (or glycerone phosphate) from glycolysis is used by the cytosolic enzyme glycerol-3-phosphate dehydrogenase [NAD(+)] to synthesize sn-glycerol 3-phosphate. Second, the mitochondrial outer membrane enzyme glycerol-3-phosphate acyltransferase esterifies an acyl-group to the sn-1 position of sn-glycerol 3-phosphate to form 1-acyl-sn-glycerol 3-phosphate (lysophosphatidic acid or LPA). The next three steps are localized to the endoplasmic reticulum membrane. The enzyme 1-acyl-sn-glycerol-3-phosphate acyltransferase converts LPA into phosphatidic acid (1,2-diacyl-sn-glycerol 3-phosphate) by esterifying an acyl-group to the sn-2 position of the glycerol backbone. Next, magnesium-dependent phosphatidate phosphatase catalyzes the conversion of phosphatidic acid into diacylglycerol. Last, the enzyme diacylglycerol O-acyltransferase synthesizes triacylglycerol from diacylglycerol and a fatty acyl-CoA.

Reactions:
1. NADH + Dihydroxyacetone phosphate + Hydrogen Ion => NAD + Glycerol 3-phosphate; enzyme: Glycerol-3-phosphate dehydrogenase [NAD(+)], cytoplasmic (GPD1)
2. Decanoyl-CoA + Glycerol 3-phosphate => Coenzyme A + LPA(10:0/0:0); enzyme: Glycerol-3-phosphate acyltransferase 1, mitochondrial (GPAM)
3. Anteisopentadecanoyl-CoA + LPA(10:0/0:0) => Coenzyme A + PA(10:0/a-15:0); enzyme: 1-acyl-sn-glycerol-3-phosphate acyltransferase alpha (AGPAT1)
4. Water + PA(10:0/a-15:0) => DG(10:0/a-15:0/0:0) + Phosphate; enzyme: Phosphatidate phosphatase LPIN1 (LPIN1)
5. DG(10:0/a-15:0/0:0) + Palmityl-CoA => Coenzyme A + TG(10:0/a-15:0/16:0); enzyme: Diacylglycerol O-acyltransferase 1 (DGAT1)

Linked pathways:
Glycolysis via Dihydroxyacetone phosphate

Proteins:
Glycerol-3-phosphate acyltransferase 1, mitochondrial (GPAM, Q9HCL2); Glycerol-3-phosphate dehydrogenase [NAD(+)], cytoplasmic (GPD1, P21695); 1-acyl-sn-glycerol-3-phosphate acyltransferase alpha (AGPAT1, Q99943); Diacylglycerol O-acyltransferase 1 (DGAT1, O75907); Phosphatidate phosphatase LPIN1 (LPIN1, Q14693)

Metabolites:
Anteisopentadecanoyl-CoA; Coenzyme A; DG(10:0/a-15:0/0:0); Decanoyl-CoA; Dihydroxyacetone phosphate; Glycerol 3-phosphate; Hydrogen Ion; LPA(10:0/0:0); NAD; NADH; PA(10:0/a-15:0); Palmityl-CoA; Phosphate; TG(10:0/a-15:0/16:0); Water

References:
PMID 18238778, PMID 21873652, PMID 16214399, PMID 8944226, PMID 24549054, PMID 7772607, PMID 14702039, PMID 17974005